A KEGG organism pathway
Organism: Thermosynechococcus sp. TA-1 (Prokaryotes > Bacteria > Cyanobacteriota > Thermosynechococcus)
Projected from a reference pathway through KEGG orthologs, so not all of it need apply to this organism.
Only part of this genome's gene assignments is listed here.

[Reactions]
Urea => CO2. Urea + H2O <=> CO2 + 2 Ammonia (R00131, EC 3.5.1.5). Catalysed by urease subunit gamma: ureA (JW907_05880).
Urea => HCO3-. Urea + 2 H2O <=> HCO3- + 2 Ammonia (R13420, EC 3.5.1.5). Catalysed by urease subunit gamma: ureA.

Name of this pathway: Atrazine degradation - Thermosynechococcus sp. TA-1
KEGG pathway they00791
Class: Metabolism > Xenobiotics biodegradation and metabolism
